A KEGG organism pathway
Organism: Hymenobacter sp. DG25A (Prokaryotes > Bacteria > Bacteroidota > Hymenobacter)
Projected from a reference pathway through KEGG orthologs, so not all of it need apply to this organism.

[Reaction sequence 1 (genes listed for only part of it)]
Step 1: L-Tryptophan => L-Formylkynurenine. L-Tryptophan + Oxygen <=> L-Formylkynurenine (R00678, EC 1.13.11.11). Catalysed by tryptophan 2,3-dioxygenase: AM218_06095.
Step 2: L-Formylkynurenine => L-Kynurenine. Reaction R01959. No gene is listed for this step.
Step 3: L-Kynurenine => 3-Hydroxy-L-kynurenine. L-Kynurenine + Oxygen + NADPH + H+ <=> 3-Hydroxy-L-kynurenine + NADP+ + H2O (R01960, EC 1.14.13.9). Catalysed by kynurenine 3-monooxygenase: AM218_13420.
Step 4: 3-Hydroxy-L-kynurenine => 3-Hydroxyanthranilate. 3-Hydroxy-L-kynurenine + H2O <=> 3-Hydroxyanthranilate + L-Alanine (R02668, EC 3.7.1.3). Catalysed by kynureninase: AM218_13445.
Step 5: 3-Hydroxyanthranilate => 2-Amino-3-carboxymuconate semialdehyde. 3-Hydroxyanthranilate + Oxygen <=> 2-Amino-3-carboxymuconate semialdehyde (R02665, EC 1.13.11.6). Catalysed by 3-hydroxyanthranilate 3,4-dioxygenase: AM218_13460.
Step 6: 2-Amino-3-carboxymuconate semialdehyde => 2-Aminomuconate semialdehyde. 2-Amino-3-carboxymuconate semialdehyde <=> 2-Aminomuconate semialdehyde + CO2 (R04323, EC 4.1.1.45). Catalysed by aminocarboxymuconate-semialdehyde decarboxylase: AM218_13455.
Step 7: 2-Aminomuconate semialdehyde => 2-Aminomuconate. 2-Aminomuconate semialdehyde + NAD+ + H2O <=> 2-Aminomuconate + H+ + NADH (R03889, EC 1.2.1.32). Catalysed by aminomuconate-semialdehyde/2-hydroxymuconate-6-semialdehyde dehydrogenase: AM218_13535.

[Further reactions]
- 3-Hydroxyanthranilate => Cinnavalininate. 2 3-Hydroxyanthranilate + 4 Oxygen <=> Cinnavalininate + 2 Superoxide + 2 Hydrogen peroxide + 2 H+ (R02670, EC 1.11.1.6). Catalysed by catalase: AM218_10575, AM218_15190.
- Indole-3-acetaldehyde => Indole-3-acetate. Indole-3-acetaldehyde + NAD+ + H2O <=> Indole-3-acetate + NADH + H+ (R02678, EC 1.2.1.3). Catalysed by aldehyde dehydrogenase (NAD+): AM218_15905.
- (Indol-3-yl)acetamide => Indole-3-acetate. (Indol-3-yl)acetamide + H2O <=> Indole-3-acetate + Ammonia (R03096, EC 3.5.1.4). Catalysed by amidase: AM218_03660.
- L-Formylkynurenine => Formylanthranilate. L-Formylkynurenine + H2O <=> Formylanthranilate + L-Alanine (R03936, EC 3.7.1.3). Catalysed by kynureninase: AM218_13445.
- L-Kynurenine => Anthranilate. L-Kynurenine + H2O <=> Anthranilate + L-Alanine (R00987, EC 3.7.1.3). Catalysed by kynureninase: AM218_13445.
- 2-Oxoadipate => Glutaryl-CoA. 2-Oxoadipate + CoA + NAD+ <=> Glutaryl-CoA + CO2 + NADH + H+ (R01933, EC 1.2.1.-). Catalysed by dihydrolipoyl dehydrogenase: AM218_09650, AM218_15815; 2-oxoglutarate dehydrogenase E2 component (dihydrolipoamide succinyltransferase): AM218_07180, AM218_15725.
- Glutaryl-CoA => Crotonoyl-CoA. Glutaryl-CoA + Electron-transferring flavoprotein <=> Crotonoyl-CoA + Reduced electron-transferring flavoprotein + CO2 (R02488, EC 1.3.8.6). Catalysed by glutaryl-CoA dehydrogenase: AM218_01405.
- Crotonoyl-CoA => (S)-3-Hydroxybutanoyl-CoA. (S)-3-Hydroxybutanoyl-CoA <=> Crotonoyl-CoA + H2O (R03026, EC 4.2.1.17). Catalysed by enoyl-CoA hydratase: AM218_07355.
- Acetoacetyl-CoA => Acetyl-CoA. 2 Acetyl-CoA <=> CoA + Acetoacetyl-CoA (R00238, EC 2.3.1.9). Catalysed by acetyl-CoA C-acetyltransferase: AM218_07680.
- 2-Aminomuconate => gamma-Oxalocrotonate. 2-Aminomuconate + H2O <=> gamma-Oxalocrotonate + Ammonia (R03887, EC 3.5.99.5). Catalysed by 2-aminomuconate deaminase: AM218_01200.
- 5-Hydroxyindoleacetaldehyde => 5-Hydroxyindoleacetate. 5-Hydroxyindoleacetaldehyde + NAD+ + H2O <=> 5-Hydroxyindoleacetate + H+ + NADH (R04903, EC 1.2.1.3). Catalysed by aldehyde dehydrogenase (NAD+): AM218_15905.

The pathway described above: Tryptophan metabolism - Hymenobacter sp. DG25A
KEGG pathway hye00380
Class: Metabolism > Amino acid metabolism
